One subsystem of AGORA2 Eubacterium rectale ERR1203958, a genome-scale metabolic model of Eubacterium rectale ERR1203958, version 2.01: 181 reactions and 23 genes (part 2 of 2).

92. anteisoheptadecanoyl-CDPdiacylglycerolsn-glycerol-3-phosphate 3-phosphatidyltransferase, EC 2.7.8.5
   CDP-1,2-dianteisoheptadecanoylglycerol (14-methyl-hexadecanoyl, anteiso-C17) + Glycerol 3-phosphate -> CMP + H+ + Phosphatidylglycerophosphate (14-methyl-hexadecanoyl, anteiso-C17)  (cytosol)
   Genes: ERR1203958.contigs.RAST.CDS.499 or ERR1203958.contigs.RAST.CDS.3411 or ERR1203958.contigs.RAST.CDS.613 or ERR1203958.contigs.RAST.CDS.346

93. anteisoheptadecanoyl-Phosphatidylglycerophosphate phosphohydrolase, EC 3.1.3.27
   H2O + Phosphatidylglycerophosphate (14-methyl-hexadecanoyl, anteiso-C17) -> Phosphatidylglycerol (14-methyl-hexadecanoyl, anteiso-C17) + phosphate  (cytosol)
   Genes: ERR1203958.contigs.RAST.CDS.487

94. anteisoheptadecanoyl-CDPdiacylglycerol-serine O-phosphatidyltransferase, EC 2.7.8.8
   CDP-1,2-dianteisoheptadecanoylglycerol (14-methyl-hexadecanoyl, anteiso-C17) + L-serine -> CMP + H+ + Phosphatidylserine (14-methyl-hexadecanoyl, anteiso-C17)  (cytosol)
   Genes: ERR1203958.contigs.RAST.CDS.1788

95. anteisoheptadecanoyl-phosphatidylserine decarboxylase, EC 4.1.1.65
   H+ + Phosphatidylserine (14-methyl-hexadecanoyl, anteiso-C17) -> CO2 + Phosphatidylethanolamine (14-methyl-hexadecanoyl, anteiso-C17)  (cytosol)
   Genes: ERR1203958.contigs.RAST.CDS.1787

96. isotetradecanoyl-glycerol-3-phosphate O-acyltransferase, EC 2.3.1.15
   Glycerol 3-phosphate + H+ + fa1coa,Iso-C14:0 CoA Isotetradecanoyl-CoA -> 1-isotetradecanoyl-sn-glycerol 3-phosphate (12-methyl-tridecanoyl, iso-C14) + CoA  (cytosol)
   Genes: (ERR1203958.contigs.RAST.CDS.2940 or ERR1203958.contigs.RAST.CDS.2022) and ERR1203958.contigs.RAST.CDS.1303

97. isotetradecanoyl-1-acylglycerol-3-phosphate O-acyltransferase, EC 2.3.1.51
   1-isotetradecanoyl-sn-glycerol 3-phosphate (12-methyl-tridecanoyl, iso-C14) + fa1coa,Iso-C14:0 CoA Isotetradecanoyl-CoA -> CoA + H+ + 1,2-diisotetradecanoyl-sn-glycerol 3-phosphate (12-methyl-tridecanoyl, iso-C14)  (cytosol)
   Genes: ERR1203958.contigs.RAST.CDS.1594 or ERR1203958.contigs.RAST.CDS.3383

98. isotetradecanoyl-phosphatidate cytidylyltransferase, EC 2.7.7.41
   CTP + H+ + 1,2-diisotetradecanoyl-sn-glycerol 3-phosphate (12-methyl-tridecanoyl, iso-C14) -> CDP-1,2-diisotetradecanoylglycerol (12-methyl-tridecanoyl, iso-C14) + Diphosphate  (cytosol)
   Genes: ERR1203958.contigs.RAST.CDS.3320

99. isotetradecanoyl-CDPdiacylglycerolsn-glycerol-3-phosphate 3-phosphatidyltransferase, EC 2.7.8.5
   CDP-1,2-diisotetradecanoylglycerol (12-methyl-tridecanoyl, iso-C14) + Glycerol 3-phosphate -> CMP + H+ + Phosphatidylglycerophosphate (12-methyltridecanoyl, iso-C14)  (cytosol)
   Genes: ERR1203958.contigs.RAST.CDS.3411 or ERR1203958.contigs.RAST.CDS.499 or ERR1203958.contigs.RAST.CDS.613 or ERR1203958.contigs.RAST.CDS.346

100. isotetradecanoyl-Phosphatidylglycerophosphate phosphohydrolase, EC 3.1.3.27
   H2O + Phosphatidylglycerophosphate (12-methyltridecanoyl, iso-C14) -> Phosphatidylglycerol (12-methyltridecanoyl, iso-C14) + phosphate  (cytosol)
   Genes: ERR1203958.contigs.RAST.CDS.487

101. isotetradecanoyl-CDPdiacylglycerol-serine O-phosphatidyltransferase, EC 2.7.8.8
   CDP-1,2-diisotetradecanoylglycerol (12-methyl-tridecanoyl, iso-C14) + L-serine -> CMP + H+ + Phosphatidylserine (12-methyl-tridecanoyl, iso-C14)  (cytosol)
   Genes: ERR1203958.contigs.RAST.CDS.1788

102. isotetradecanoyl-phosphatidylserine decarboxylase, EC 4.1.1.65
   H+ + Phosphatidylserine (12-methyl-tridecanoyl, iso-C14) -> CO2 + Phosphatidylethanolamine (12-methyl-tridecanoyl, iso-C14)  (cytosol)
   Genes: ERR1203958.contigs.RAST.CDS.1787

103. isopentadecanoyl-glycerol-3-phosphate O-acyltransferase, EC 2.3.1.15
   Glycerol 3-phosphate + H+ + fa3coa,Iso-C15:0 CoA Isopentadecanoyl-CoA -> 1-isopentadecanoyl-sn-glycerol 3-phosphate (13-methyl-tetradecanoyl, iso-C15) + CoA  (cytosol)
   Genes: (ERR1203958.contigs.RAST.CDS.2022 or ERR1203958.contigs.RAST.CDS.2940) and ERR1203958.contigs.RAST.CDS.1303

104. isopentadecanoyl-1-acylglycerol-3-phosphate O-acyltransferase, EC 2.3.1.51
   1-isopentadecanoyl-sn-glycerol 3-phosphate (13-methyl-tetradecanoyl, iso-C15) + fa3coa,Iso-C15:0 CoA Isopentadecanoyl-CoA -> CoA + H+ + 1,2-diisopentadecanoyl-sn-glycerol 3-phosphate (13-methyl-tetradecanoyl, iso-C15)  (cytosol)
   Genes: ERR1203958.contigs.RAST.CDS.3383 or ERR1203958.contigs.RAST.CDS.1594

105. isopentadecanoyl-phosphatidate cytidylyltransferase, EC 2.7.7.41
   CTP + H+ + 1,2-diisopentadecanoyl-sn-glycerol 3-phosphate (13-methyl-tetradecanoyl, iso-C15) -> CDP-1,2-diisopentadecanoylglycerol (13-methyl-tetradecanoyl, iso-C15) + Diphosphate  (cytosol)
   Genes: ERR1203958.contigs.RAST.CDS.3320

106. isopentadecanoyl-CDPdiacylglycerolsn-glycerol-3-phosphate 3-phosphatidyltransferase, EC 2.7.8.5
   CDP-1,2-diisopentadecanoylglycerol (13-methyl-tetradecanoyl, iso-C15) + Glycerol 3-phosphate -> CMP + H+ + Phosphatidylglycerophosphate (13-methyltetradecanoyl, iso-C15)  (cytosol)
   Genes: ERR1203958.contigs.RAST.CDS.346 or ERR1203958.contigs.RAST.CDS.613 or ERR1203958.contigs.RAST.CDS.499 or ERR1203958.contigs.RAST.CDS.3411

107. isopentadecanoyl-Phosphatidylglycerophosphate phosphohydrolase, EC 3.1.3.27
   H2O + Phosphatidylglycerophosphate (13-methyltetradecanoyl, iso-C15) -> Phosphatidylglycerol (13-methyltetradecanoyl, iso-C15) + phosphate  (cytosol)
   Genes: ERR1203958.contigs.RAST.CDS.487

108. isopentadecanoyl-CDPdiacylglycerol-serine O-phosphatidyltransferase, EC 2.7.8.8
   CDP-1,2-diisopentadecanoylglycerol (13-methyl-tetradecanoyl, iso-C15) + L-serine -> CMP + H+ + Phosphatidylserine (13-methyl-tetradecanoyl, iso-C15)  (cytosol)
   Genes: ERR1203958.contigs.RAST.CDS.1788

109. isopentadecanoyl-phosphatidylserine decarboxylase, EC 4.1.1.65
   H+ + Phosphatidylserine (13-methyl-tetradecanoyl, iso-C15) -> CO2 + Phosphatidylethanolamine (13-methyl-tetradecanoyl, iso-C15)  (cytosol)
   Genes: ERR1203958.contigs.RAST.CDS.1787

110. isohexadecanoyl-glycerol-3-phosphate O-acyltransferase, EC 2.3.1.15
   Glycerol 3-phosphate + H+ + fa6coa,Iso-C16:0 CoA Isohexadecanoyl-CoA -> 1-isohexadecanoyl-sn-glycerol 3-phosphate (14-methyl-pentadecanoyl, iso-C16) + CoA  (cytosol)
   Genes: (ERR1203958.contigs.RAST.CDS.2022 or ERR1203958.contigs.RAST.CDS.2940) and ERR1203958.contigs.RAST.CDS.1303

111. isohexadecanoyl-1-acylglycerol-3-phosphate O-acyltransferase, EC 2.3.1.51
   1-isohexadecanoyl-sn-glycerol 3-phosphate (14-methyl-pentadecanoyl, iso-C16) + fa6coa,Iso-C16:0 CoA Isohexadecanoyl-CoA -> CoA + H+ + 1,2-diisohexadecanoyl-sn-glycerol 3-phosphate (14-methyl-pentadecanoyl, iso-C16)  (cytosol)
   Genes: ERR1203958.contigs.RAST.CDS.1594 or ERR1203958.contigs.RAST.CDS.3383

112. isohexadecanoyl-phosphatidate cytidylyltransferase, EC 2.7.7.41
   CTP + H+ + 1,2-diisohexadecanoyl-sn-glycerol 3-phosphate (14-methyl-pentadecanoyl, iso-C16) -> CDP-1,2-diisohexadecanoylglycerol (14-methyl-pentadecanoyl, iso-C16) + Diphosphate  (cytosol)
   Genes: ERR1203958.contigs.RAST.CDS.3320

113. isohexadecanoyl-CDPdiacylglycerolsn-glycerol-3-phosphate 3-phosphatidyltransferase, EC 2.7.8.5
   CDP-1,2-diisohexadecanoylglycerol (14-methyl-pentadecanoyl, iso-C16) + Glycerol 3-phosphate -> CMP + H+ + Phosphatidylglycerophosphate (14-methylpentadecanoyl, iso-C16)  (cytosol)
   Genes: ERR1203958.contigs.RAST.CDS.613 or ERR1203958.contigs.RAST.CDS.346 or ERR1203958.contigs.RAST.CDS.499 or ERR1203958.contigs.RAST.CDS.3411

114. isohexadecanoyl-Phosphatidylglycerophosphate phosphohydrolase, EC 3.1.3.27
   H2O + Phosphatidylglycerophosphate (14-methylpentadecanoyl, iso-C16) -> Phosphatidylglycerol (14-methylpentadecanoyl, iso-C16) + phosphate  (cytosol)
   Genes: ERR1203958.contigs.RAST.CDS.487

115. isohexadecanoyl-CDPdiacylglycerol-serine O-phosphatidyltransferase, EC 2.7.8.8
   CDP-1,2-diisohexadecanoylglycerol (14-methyl-pentadecanoyl, iso-C16) + L-serine -> CMP + H+ + Phosphatidylserine (14-methyl-pentadecanoyl, iso-C16)  (cytosol)
   Genes: ERR1203958.contigs.RAST.CDS.1788

116. isohexadecanoyl-phosphatidylserine decarboxylase, EC 4.1.1.65
   H+ + Phosphatidylserine (14-methyl-pentadecanoyl, iso-C16) -> CO2 + Phosphatidylethanolamine (14-methyl-pentadecanoyl, iso-C16)  (cytosol)
   Genes: ERR1203958.contigs.RAST.CDS.1787

117. isoheptadecanoyl-glycerol-3-phosphate O-acyltransferase, EC 2.3.1.15
   Glycerol 3-phosphate + fa11coa, Iso-C17:0 CoA Isoheptadecanoyl-CoA -> 1-isoheptadecanoyl-sn-glycerol 3-phosphate (15-methyl-hexadecanoyl, iso-C17) + CoA  (cytosol)
   Genes: ERR1203958.contigs.RAST.CDS.1303 and (ERR1203958.contigs.RAST.CDS.2022 or ERR1203958.contigs.RAST.CDS.2940)

118. isoheptadecanoyl-1-acylglycerol-3-phosphate O-acyltransferase, EC 2.3.1.51
   1-isoheptadecanoyl-sn-glycerol 3-phosphate (15-methyl-hexadecanoyl, iso-C17) + fa11coa, Iso-C17:0 CoA Isoheptadecanoyl-CoA -> CoA + 1,2-diisoheptadecanoyl-sn-glycerol 3-phosphate (15-methyl-hexadecanoyl, iso-C17)  (cytosol)
   Genes: ERR1203958.contigs.RAST.CDS.1594 or ERR1203958.contigs.RAST.CDS.3383

119. isoheptadecanoyl-phosphatidate cytidylyltransferase, EC 2.7.7.41
   CTP + H+ + 1,2-diisoheptadecanoyl-sn-glycerol 3-phosphate (15-methyl-hexadecanoyl, iso-C17) -> CDP-1,2-diisoheptadecanoylglycerol (15-methyl-hexadecanoyl, iso-C17) + Diphosphate  (cytosol)
   Genes: ERR1203958.contigs.RAST.CDS.3320

120. isoheptadecanoyl-CDPdiacylglycerolsn-glycerol-3-phosphate 3-phosphatidyltransferase, EC 2.7.8.5
   CDP-1,2-diisoheptadecanoylglycerol (15-methyl-hexadecanoyl, iso-C17) + Glycerol 3-phosphate -> CMP + H+ + Phosphatidylglycerophosphate (15-methyl-hexadecanoyl, iso-C17)  (cytosol)
   Genes: ERR1203958.contigs.RAST.CDS.613 or ERR1203958.contigs.RAST.CDS.346 or ERR1203958.contigs.RAST.CDS.3411 or ERR1203958.contigs.RAST.CDS.499

121. isoheptadecanoyl-Phosphatidylglycerophosphate phosphohydrolase, EC 3.1.3.27
   H2O + Phosphatidylglycerophosphate (15-methyl-hexadecanoyl, iso-C17) -> Phosphatidylglycerol (15-methyl-hexadecanoyl, iso-C17) + phosphate  (cytosol)
   Genes: ERR1203958.contigs.RAST.CDS.487

122. isoheptadecanoyl-CDPdiacylglycerol-serine O-phosphatidyltransferase, EC 2.7.8.8
   CDP-1,2-diisoheptadecanoylglycerol (15-methyl-hexadecanoyl, iso-C17) + L-serine -> CMP + H+ + Phosphatidylserine (15-methyl-hexadecanoyl, iso-C17)  (cytosol)
   Genes: ERR1203958.contigs.RAST.CDS.1788

123. isoheptadecanoyl-phosphatidylserine decarboxylase, EC 4.1.1.65
   H+ + Phosphatidylserine (15-methyl-hexadecanoyl, iso-C17) -> CO2 + Phosphatidylethanolamine (15-methyl-hexadecanoyl, iso-C17)  (cytosol)
   Genes: ERR1203958.contigs.RAST.CDS.1787

124. glycerol-3-phosphate cytidylyltransferase, EC 2.7.7.39
   CTP + Glycerol 3-phosphate + H+ -> CDPglycerol + Diphosphate  (cytosol)

125. Glycerol-3-Phosphate Dehydrogenase (NAD), EC 1.1.1.94
   Glycerol 3-phosphate + NAD+ <-> Dihydroxyacetone phosphate + H+ + NADH  (cytosol)
   Genes: ERR1203958.contigs.RAST.CDS.2021

126. glycerol-3-phosphate dehydrogenase (NADP), EC 1.1.1.94
   Glycerol 3-phosphate + NADP+ -> Dihydroxyacetone phosphate + H+ + NADPH  (cytosol)
   Genes: ERR1203958.contigs.RAST.CDS.2021

127. Phosphatidylserine syntase (n-C14:0), EC 2.7.8.8
   CDP-1,2-ditetradecanoylglycerol + L-serine -> CMP + H+ + phosphatidylserine (ditetradecanoyl, n-C14:0)  (cytosol)
   Genes: ERR1203958.contigs.RAST.CDS.1788

128. Phosphatidylserine decarboxylase (n-C14:0), EC 4.1.1.65
   H+ + phosphatidylserine (ditetradecanoyl, n-C14:0) -> CO2 + phosphatidylethanolamine (ditetradecanoyl, n-C14:0)  (cytosol)
   Genes: ERR1203958.contigs.RAST.CDS.1787

129. anteisopentadecanoyl-UDP-glucosyltransferase (monoglucosyl)
   1,2-Dianteisopentadecanoyl-sn-glycerol + UDPglucose <-> H+ + Monoglucosyl-1,2 dianteisopentadecanoylglycerol + UDP  (cytosol)
   Genes: ERR1203958.contigs.RAST.CDS.2939

130. anteisopentadecanoyl-UDP-glucosyltransferase (diglucosyl)
   Monoglucosyl-1,2 dianteisopentadecanoylglycerol + UDPglucose <-> Diglucosyl-1,2 dianteisopentadecanoylglycerol + H+ + UDP  (cytosol)
   Genes: ERR1203958.contigs.RAST.CDS.2939

131. diacylglycerol kinase (n-C12:0), EC 2.7.1.107
   1,2-Diacyl-sn-glycerol (didodecanoyl, n-C12:0) + ATP -> ADP + H+ + 1,2-didodecanoyl-sn-glycerol 3-phosphate  (cytosol)
   Genes: ERR1203958.contigs.RAST.CDS.2756

132. diacylglycerol kinase (n-C14:0), EC 2.7.1.107
   1,2-Diacyl-sn-glycerol (ditetradecanoyl, n-C14:0) + ATP -> ADP + H+ + 1,2-ditetradecanoyl-sn-glycerol 3-phosphate  (cytosol)
   Genes: ERR1203958.contigs.RAST.CDS.2756

133. diacylglycerol kinase (n-C14:1), EC 2.7.1.107
   1,2-Diacyl-sn-glycerol (ditetradec-7-enoyl, n-C14:1) + ATP -> ADP + H+ + 1,2-ditetradec-7-enoyl-sn-glycerol 3-phosphate  (cytosol)
   Genes: ERR1203958.contigs.RAST.CDS.2756

134. diacylglycerol kinase (n-C16:0), EC 2.7.1.107
   1,2-Diacyl-sn-glycerol (dihexadecanoyl, n-C16:0) + ATP -> ADP + H+ + 1,2-dihexadecanoyl-sn-glycerol 3-phosphate  (cytosol)
   Genes: ERR1203958.contigs.RAST.CDS.2756

135. diacylglycerol kinase (n-C16:1), EC 2.7.1.107
   1,2-Diacyl-sn-glycerol (dihexadec-9-enoyl, n-C16:1) + ATP -> ADP + H+ + 1,2-dihexadec-9-enoyl-sn-glycerol 3-phosphate  (cytosol)
   Genes: ERR1203958.contigs.RAST.CDS.2756

136. diacylglycerol kinase (n-C18:0), EC 2.7.1.107
   1,2-Diacyl-sn-glycerol (dioctadecanoyl, n-C18:0) + ATP -> ADP + H+ + 1,2-dioctadecanoyl-sn-glycerol 3-phosphate  (cytosol)
   Genes: ERR1203958.contigs.RAST.CDS.2756

137. diacylglycerol kinase (n-C18:1), EC 2.7.1.107
   1,2-Diacyl-sn-glycerol (dioctadec-11-enoyl, n-C18:1) + ATP -> ADP + H+ + 1,2-dioctadec-11-enoyl-sn-glycerol 3-phosphate  (cytosol)
   Genes: ERR1203958.contigs.RAST.CDS.2756

138. Glycerophosphodiester Phosphodiesterase (Glycerophosphocholine), EC 3.1.4.2, 3.1.4.46
   sn-Glycero-3-phosphocholine + H2O -> Choline + Glycerol 3-phosphate + H+  (cytosol)
   Genes: ERR1203958.contigs.RAST.CDS.1429

139. anteisoheptadecanoyl-Diacylglycerol kinase, EC 2.7.1.107
   1,2-Dianteisoheptadecanoyl-sn-glycerol + ATP -> ADP + H+ + 1,2-dianteisoheptadecanoyl-sn-glycerol 3-phosphate (14-methyl-hexadecanoyl, anteiso-C17)  (cytosol)
   Genes: ERR1203958.contigs.RAST.CDS.2756

140. anteisopentadecanoyl-Diacylglycerol kinase, EC 2.7.1.107
   1,2-Dianteisopentadecanoyl-sn-glycerol + ATP -> ADP + H+ + 1,2-dianteisopentadecanoyl-sn-glycerol 3-phosphate (12-methyl-tetradecanoyl, anteiso-C15)  (cytosol)
   Genes: ERR1203958.contigs.RAST.CDS.2756

141. isoheptadecanoyl-Diacylglycerol kinase, EC 2.7.1.107
   1,2-Diisoheptadecanoyl-sn-glycerol + ATP -> ADP + H+ + 1,2-diisoheptadecanoyl-sn-glycerol 3-phosphate (15-methyl-hexadecanoyl, iso-C17)  (cytosol)
   Genes: ERR1203958.contigs.RAST.CDS.2756

142. isohexadecanoyl-Diacylglycerol kinase, EC 2.7.1.107
   1,2-Diisohexadecanoyl-sn-glycerol + ATP -> ADP + H+ + 1,2-diisohexadecanoyl-sn-glycerol 3-phosphate (14-methyl-pentadecanoyl, iso-C16)  (cytosol)
   Genes: ERR1203958.contigs.RAST.CDS.2756

143. isopentadecanoyl-Diacylglycerol kinase, EC 2.7.1.107
   1,2-Diisopentadecanoyl-sn-glycerol + ATP -> ADP + H+ + 1,2-diisopentadecanoyl-sn-glycerol 3-phosphate (13-methyl-tetradecanoyl, iso-C15)  (cytosol)
   Genes: ERR1203958.contigs.RAST.CDS.2756

144. isotetradecanoyl-Diacylglycerol kinase, EC 2.7.1.107
   1,2-Diisotetradecanoyl-sn-glycerol + ATP -> ADP + H+ + 1,2-diisotetradecanoyl-sn-glycerol 3-phosphate (12-methyl-tridecanoyl, iso-C14)  (cytosol)
   Genes: ERR1203958.contigs.RAST.CDS.2756

145. Lysophospholipase L1 (2-acylglycerophosphoethanolamine, n-C12:0), EC 3.1.1.5
   1-Acyl-sn-glycero-3-phosphoethanolamine (n-C12:0) + H2O -> laurate + sn-Glycero-3-phosphoethanolamine + H+  (cytosol)
   Genes: ERR1203958.contigs.RAST.CDS.1891

146. Glycerophosphodiester phosphodiesterase (Glycerophosphoethanolamine), EC 3.1.4.46
   sn-Glycero-3-phosphoethanolamine + H2O -> Ethanolamine + Glycerol 3-phosphate + H+  (cytosol)
   Genes: ERR1203958.contigs.RAST.CDS.1429

147. Lysophospholipase L1 (2-acylglycerophosphoethanolamine, n-C14:0), EC 3.1.1.5
   1-Acyl-sn-glycero-3-phosphoethanolamine (n-C14:0) + H2O -> sn-Glycero-3-phosphoethanolamine + H+ + tetradecanoate (n-C14:0)  (cytosol)
   Genes: ERR1203958.contigs.RAST.CDS.1891

148. Lysophospholipase L1 (2-acylglycerophosphoethanolamine, n-C14:1), EC 3.1.1.5
   1-Acyl-sn-glycero-3-phosphoethanolamine (n-C14:1) + H2O -> sn-Glycero-3-phosphoethanolamine + H+ + tetradecenoate (n-C14:1)  (cytosol)
   Genes: ERR1203958.contigs.RAST.CDS.1891

149. Lysophospholipase L1 (2-acylglycerophosphoethanolamine, n-C16:0), EC 3.1.1.5
   1-Acyl-sn-glycero-3-phosphoethanolamine (n-C16:0) + H2O -> sn-Glycero-3-phosphoethanolamine + H+ + Hexadecanoate (n-C16:0)  (cytosol)
   Genes: ERR1203958.contigs.RAST.CDS.1891

150. Lysophospholipase L1 (2-acylglycerophosphoethanolamine, n-C16:1), EC 3.1.1.5
   1-Acyl-sn-glycero-3-phosphoethanolamine (n-C16:1) + H2O -> sn-Glycero-3-phosphoethanolamine + H+ + Hexadecenoate (n-C16:1)  (cytosol)
   Genes: ERR1203958.contigs.RAST.CDS.1891

151. Lysophospholipase L1 (2-acylglycerophosphoethanolamine, n-C18:0), EC 3.1.1.5
   1-Acyl-sn-glycero-3-phosphoethanolamine (n-C18:0) + H2O -> sn-Glycero-3-phosphoethanolamine + H+ + octadecanoate (n-C18:0)  (cytosol)
   Genes: ERR1203958.contigs.RAST.CDS.1891

152. Lysophospholipase L1 (2-acylglycerophosphoethanolamine, n-C18:1), EC 3.1.1.5
   1-Acyl-sn-glycero-3-phosphoethanolamine (n-C18:1) + H2O -> sn-Glycero-3-phosphoethanolamine + H+ + octadecenoate (n-C18:1)  (cytosol)
   Genes: ERR1203958.contigs.RAST.CDS.1891

153. Lysophospholipase L1 (2-acylglycerophosphoglycerol, n-C12:0), EC 3.1.1.5
   1-Acyl-sn-glycero-3-phosphoglycerol (n-C12:0) + H2O -> laurate + Glycerophosphoglycerol + H+  (cytosol)
   Genes: ERR1203958.contigs.RAST.CDS.1891

154. Glycerophosphodiester phosphodiesterase (Glycerophosphoglycerol), EC 3.1.4.46
   Glycerophosphoglycerol + H2O -> Glycerol 3-phosphate + Glycerol + H+  (cytosol)
   Genes: ERR1203958.contigs.RAST.CDS.1429

155. Lysophospholipase L1 (2-acylglycerophosphoglycerol, n-C14:0), EC 3.1.1.5
   1-Acyl-sn-glycero-3-phosphoglycerol (n-C14:0) + H2O -> Glycerophosphoglycerol + H+ + tetradecanoate (n-C14:0)  (cytosol)
   Genes: ERR1203958.contigs.RAST.CDS.1891

156. Lysophospholipase L1 (2-acylglycerophosphoglycerol, n-C14:1), EC 3.1.1.5
   1-Acyl-sn-glycero-3-phosphoglycerol (n-C14:1) + H2O -> Glycerophosphoglycerol + H+ + tetradecenoate (n-C14:1)  (cytosol)
   Genes: ERR1203958.contigs.RAST.CDS.1891

157. Lysophospholipase L1 (2-acylglycerophosphoglycerol, n-C16:0), EC 3.1.1.5
   1-Acyl-sn-glycero-3-phosphoglycerol (n-C16:0) + H2O -> Glycerophosphoglycerol + H+ + Hexadecanoate (n-C16:0)  (cytosol)
   Genes: ERR1203958.contigs.RAST.CDS.1891

158. Lysophospholipase L1 (2-acylglycerophosphoglycerol, n-C16:1), EC 3.1.1.5
   1-Acyl-sn-glycero-3-phosphoglycerol (n-C16:1) + H2O -> Glycerophosphoglycerol + H+ + Hexadecenoate (n-C16:1)  (cytosol)
   Genes: ERR1203958.contigs.RAST.CDS.1891

159. Lysophospholipase L1 (2-acylglycerophosphoglycerol, n-C18:0), EC 3.1.1.5
   1-Acyl-sn-glycero-3-phosphoglycerol (n-C18:0) + H2O -> Glycerophosphoglycerol + H+ + octadecanoate (n-C18:0)  (cytosol)
   Genes: ERR1203958.contigs.RAST.CDS.1891

160. Lysophospholipase L1 (2-acylglycerophosphoglycerol, n-C18:1), EC 3.1.1.5
   1-Acyl-sn-glycero-3-phosphoglycerol (n-C18:1) + H2O -> Glycerophosphoglycerol + H+ + octadecenoate (n-C18:1)  (cytosol)
   Genes: ERR1203958.contigs.RAST.CDS.1891

161. Lysophospholipase L2 (2-acylglycerophosphotidate, n-C12:0), EC 3.1.1.5
   2-dodecanoyl-sn-glycerol 3-phosphate + H2O -> laurate + Glycerol 3-phosphate + 2 H+  (cytosol)
   Genes: ERR1203958.contigs.RAST.CDS.1891

162. Lysophospholipase L2 (2-acylglycerophosphotidate, n-C14:0), EC 3.1.1.5
   2-tetradecanoyl-sn-glycerol 3-phosphate + H2O -> Glycerol 3-phosphate + 2 H+ + tetradecanoate (n-C14:0)  (cytosol)
   Genes: ERR1203958.contigs.RAST.CDS.1891

163. Lysophospholipase L2 (2-acylglycerophosphotidate, n-C14:1), EC 3.1.1.5
   2-tetradec-7-enoyl-sn-glycerol 3-phosphate + H2O -> Glycerol 3-phosphate + 2 H+ + tetradecenoate (n-C14:1)  (cytosol)
   Genes: ERR1203958.contigs.RAST.CDS.1891

164. Lysophospholipase L2 (2-acylglycerophosphotidate, n-C16:0), EC 3.1.1.5
   2-hexadecanoyl-sn-glycerol 3-phosphate + H2O -> Glycerol 3-phosphate + 2 H+ + Hexadecanoate (n-C16:0)  (cytosol)
   Genes: ERR1203958.contigs.RAST.CDS.1891

165. Lysophospholipase L2 (2-acylglycerophosphotidate, n-C16:1), EC 3.1.1.5
   2-hexadec-9-enoyl-sn-glycerol 3-phosphate + H2O -> Glycerol 3-phosphate + 2 H+ + Hexadecenoate (n-C16:1)  (cytosol)
   Genes: ERR1203958.contigs.RAST.CDS.1891

166. Lysophospholipase L2 (2-acylglycerophosphotidate, n-C18:0), EC 3.1.1.5
   2-octadecanoyl-sn-glycerol 3-phosphate + H2O -> Glycerol 3-phosphate + 2 H+ + octadecanoate (n-C18:0)  (cytosol)
   Genes: ERR1203958.contigs.RAST.CDS.1891

167. Lysophospholipase L2 (2-acylglycerophosphotidate, n-C18:1), EC 3.1.1.5
   2-octadec-11-enoyl-sn-glycerol 3-phosphate + H2O -> Glycerol 3-phosphate + 2 H+ + octadecenoate (n-C18:1)  (cytosol)
   Genes: ERR1203958.contigs.RAST.CDS.1891

168. Lysophospholipase L2 (2-acylglycerophosphoethanolamine, n-C12:0), EC 3.1.1.5
   2-Acyl-sn-glycero-3-phosphoethanolamine (n-C12:0) + H2O -> laurate + sn-Glycero-3-phosphoethanolamine + H+  (cytosol)
   Genes: ERR1203958.contigs.RAST.CDS.1891

169. Lysophospholipase L2 (2-acylglycerophosphoethanolamine, n-C14:0), EC 3.1.1.5
   2-Acyl-sn-glycero-3-phosphoethanolamine (n-C14:0) + H2O -> sn-Glycero-3-phosphoethanolamine + H+ + tetradecanoate (n-C14:0)  (cytosol)
   Genes: ERR1203958.contigs.RAST.CDS.1891

170. Lysophospholipase L2 (2-acylglycerophosphoethanolamine, n-C14:1), EC 3.1.1.5
   2-Acyl-sn-glycero-3-phosphoethanolamine (n-C14:1) + H2O -> sn-Glycero-3-phosphoethanolamine + H+ + tetradecenoate (n-C14:1)  (cytosol)
   Genes: ERR1203958.contigs.RAST.CDS.1891

171. Lysophospholipase L2 (2-acylglycerophosphoethanolamine, n-C16:0), EC 3.1.1.5
   2-Acyl-sn-glycero-3-phosphoethanolamine (n-C16:0) + H2O -> sn-Glycero-3-phosphoethanolamine + H+ + Hexadecanoate (n-C16:0)  (cytosol)
   Genes: ERR1203958.contigs.RAST.CDS.1891

172. Lysophospholipase L2 (2-acylglycerophosphoethanolamine, n-C16:1), EC 3.1.1.5
   2-Acyl-sn-glycero-3-phosphoethanolamine (n-C16:1) + H2O -> sn-Glycero-3-phosphoethanolamine + H+ + Hexadecenoate (n-C16:1)  (cytosol)
   Genes: ERR1203958.contigs.RAST.CDS.1891

173. Lysophospholipase L2 (2-acylglycerophosphoethanolamine, n-C18:0), EC 3.1.1.5
   2-Acyl-sn-glycero-3-phosphoethanolamine (n-C18:0) + H2O -> sn-Glycero-3-phosphoethanolamine + H+ + octadecanoate (n-C18:0)  (cytosol)
   Genes: ERR1203958.contigs.RAST.CDS.1891

174. Lysophospholipase L2 (2-acylglycerophosphoethanolamine, n-C18:1), EC 3.1.1.5
   2-Acyl-sn-glycero-3-phosphoethanolamine (n-C18:1) + H2O -> sn-Glycero-3-phosphoethanolamine + H+ + octadecenoate (n-C18:1)  (cytosol)
   Genes: ERR1203958.contigs.RAST.CDS.1891

175. Lysophospholipase L2 (2-acylglycerophosphoglycerol, n-C12:0), EC 3.1.1.5
   2-Acyl-sn-glycero-3-phosphoglycerol (n-C12:0) + H2O -> laurate + Glycerophosphoglycerol + H+  (cytosol)
   Genes: ERR1203958.contigs.RAST.CDS.1891

176. Lysophospholipase L2 (2-acylglycerophosphoglycerol, n-C14:0), EC 3.1.1.5
   2-Acyl-sn-glycero-3-phosphoglycerol (n-C14:0) + H2O -> Glycerophosphoglycerol + H+ + tetradecanoate (n-C14:0)  (cytosol)
   Genes: ERR1203958.contigs.RAST.CDS.1891

177. Lysophospholipase L2 (2-acylglycerophosphoglycerol, n-C14:1), EC 3.1.1.5
   2-Acyl-sn-glycero-3-phosphoglycerol (n-C14:1) + H2O -> Glycerophosphoglycerol + H+ + tetradecenoate (n-C14:1)  (cytosol)
   Genes: ERR1203958.contigs.RAST.CDS.1891

178. Lysophospholipase L2 (2-acylglycerophosphoglycerol, n-C16:0), EC 3.1.1.5
   2-Acyl-sn-glycero-3-phosphoglycerol (n-C16:0) + H2O -> Glycerophosphoglycerol + H+ + Hexadecanoate (n-C16:0)  (cytosol)
   Genes: ERR1203958.contigs.RAST.CDS.1891

179. Lysophospholipase L2 (2-acylglycerophosphoglycerol, n-C16:1), EC 3.1.1.5
   2-Acyl-sn-glycero-3-phosphoglycerol (n-C16:1) + H2O -> Glycerophosphoglycerol + H+ + Hexadecenoate (n-C16:1)  (cytosol)
   Genes: ERR1203958.contigs.RAST.CDS.1891

180. Lysophospholipase L2 (2-acylglycerophosphoglycerol, n-C18:0), EC 3.1.1.5
   2-Acyl-sn-glycero-3-phosphoglycerol (n-C18:0) + H2O -> Glycerophosphoglycerol + H+ + octadecanoate (n-C18:0)  (cytosol)
   Genes: ERR1203958.contigs.RAST.CDS.1891

181. Lysophospholipase L2 (2-acylglycerophosphoglycerol, n-C18:1), EC 3.1.1.5
   2-Acyl-sn-glycero-3-phosphoglycerol (n-C18:1) + H2O -> Glycerophosphoglycerol + H+ + octadecenoate (n-C18:1)  (cytosol)
   Genes: ERR1203958.contigs.RAST.CDS.1891

Subsystem: Glycerophospholipid metabolism